Azorhizobium_SEED_model (AzizBenA/iABA974_SoF1_GEM): Ubiquinone and other terpenoid-quinone biosynthesis
Organism: an organism or community that the file does not name
9 reactions and 14 genes.
The model file names no subsystems; reactions are grouped by the subsystem or pathway that their identifiers have in BiGG, VMH, KEGG or MetaCyc, so a group may be only a fragment of its pathway.

- 4-Hydroxybenzoate + Solanesyl diphosphate <=> PPi + H+ + Nonaprenyl-4-hydroxybenzoate in the cytosol_0. solanesyl-diphosphate:4-hydroxybenzoate nonaprenyltransferase (EC 2.5.1.39), encoded by fig|6666666.1103130.peg.1710.
- 2-Oxoglutarate + L-Tyrosine <=> L-Glutamate + p-hydroxyphenylpyruvate in the cytosol_0. L-Tyrosine:2-oxoglutarate aminotransferase (EC 2.6.1.1, 2.6.1.5, 2.6.1.57), encoded by (fig|6666666.1103130.peg.817 or fig|6666666.1103130.peg.2889 or fig|6666666.1103130.peg.3446 or fig|6666666.1103130.peg.1641 or fig|6666666.1103130.peg.2049 or fig|6666666.1103130.peg.484 or fig|6666666.1103130.peg.427) or (unknown gene and fig|6666666.1103130.peg.1056).
- 4-Hydroxybenzoate + Farnesylfarnesylgeraniol => PPi + H+ + 3-Octaprenyl-4-hydroxybenzoate in the cytosol_0. all trans octaprenyl diphosphate 4 hydroxybenzoate 3 octaprenyltransferase (EC 2.5.1.-, 2.5.1.39), encoded by fig|6666666.1103130.peg.1710.
- H+ + 3-Octaprenyl-4-hydroxybenzoate => CO2 + 2-Octaprenylphenol in the cytosol_0. 3 octaprenyl 4 hydroxybenzoate carboxy lyase (EC 4.1.1.-), encoded by fig|6666666.1103130.peg.3460 or fig|6666666.1103130.peg.3458.
- H+ + Succinylbenzoyl-CoA => H2O + 1,4-Dihydroxy-2-naphthoyl-CoA in the cytosol_0. 4 2 carboxyphenyl 4 oxobutanoyl CoA dehydratase cyclizing (EC 4.1.3.36), encoded by fig|6666666.1103130.peg.3479 or fig|6666666.1103130.peg.587.
- S-Adenosyl-L-methionine + 2-Octaprenyl-6-hydroxyphenol <=> S-Adenosyl-homocysteine + H+ + 2-Octaprenyl-6-methoxyphenol in the cytosol_0. S adenosyl L methionine 3 all trans octaprenylbenzene 1 2 diol 2 O methyltransferase (EC 2.1.1.222), encoded by fig|6666666.1103130.peg.1343.
- S-Adenosyl-L-methionine + 2-Octaprenyl-3-methyl-5-hydroxy-6-methoxy-1,4-benzoquinone <=> S-Adenosyl-homocysteine + H+ + Ubiquinone-8 in the cytosol_0. 3-demethylubiquinone-9 3-o-methyltransferase (EC 2.1.1.64), encoded by fig|6666666.1103130.peg.1343.
- S-Adenosyl-L-methionine + 2-Octaprenyl-6-methoxy-1,4-benzoquinone => 2-Octaprenyl-3-methyl-6-methoxy-1,4-benzoquinone + H+ + S-Adenosyl-homocysteine in the cytosol_0. rxn03397_c0 (EC 2.1.1.201), encoded by unknown gene.
- 2-Octaprenyl-3-methyl-6-methoxy-1,4-benzoquinone + H+ + NADPH + O2 => 2-Octaprenyl-3-methyl-5-hydroxy-6-methoxy-1,4-benzoquinone + H2O + NADP in the cytosol_0. 2 Octaprenyl 3 methyl 6 methoxy 1 4 benzoquinone NADPH2 oxygen oxidoreductase (EC 1.14.13.-), encoded by unknown gene.